One subsystem of 1930012.0 (lanl/friendlyNets), a genome-scale metabolic model of Christensenellaceae bacterium Phil1: 7 reactions and 7 genes.
The model file names no subsystems; reactions are grouped by the subsystem or pathway that their identifiers have in BiGG, VMH, KEGG or MetaCyc, so a group may be only a fragment of its pathway.

1. Nicotinamide-D-ribonucleotide amidohydrolase, EC 3.5.1.42
   Nicotinamide ribonucleotide + H2O <-> NH3 + Nicotinate ribonucleotide  (cytosol)
   Genes: MCI7530155.1

2. Nicotinate D-ribonucleotide phosphohydrolase, EC 3.1.3.5
   Nicotinate ribonucleotide + H2O -> Nicotinate D-ribonucleoside + Phosphate  (cytosol)
   Genes: MCI7530448.1 or MCI7530258.1

3. Nicotinate D-ribonucleotide:diphosphate phosphoribosyltransferase, EC 2.4.2.11
   PPi + Nicotinate ribonucleotide <-> PRPP + Niacin  (cytosol)
   Genes: MCI7530136.1

4. nicotinic acid mononucleotide pyrophosphorylase, EC 2.4.2.11, 6.3.4.21
   Niacin + H2O + ATP + PRPP -> ADP + Phosphate + PPi + H+ + Nicotinate ribonucleotide  (cytosol)
   Genes: MCI7530136.1

5. ATP:nicotinamide-nucleotide adenylyltransferase, EC 2.7.7.1, 2.7.7.18
   ATP + Nicotinate ribonucleotide -> PPi + Deamido-NAD  (cytosol)

6. deamido-NAD+:ammonia ligase (AMP-forming), EC 6.3.1.5, 6.3.5.1
   Deamido-NAD + ATP + NH3 -> NAD + PPi + AMP + 2 H+  (cytosol)
   Genes: MCI7530942.1

7. NADPH:NAD+ oxidoreductase (B-specific), EC 1.6.1.1, 1.6.1.2, 1.6.1.3
   NAD + NADPH <-> NADH + NADP  (cytosol)
   Genes: MCI7530769.1 or MCI7530770.1

Genes: MCI7530448.1, MCI7530258.1, MCI7530155.1, MCI7530136.1, MCI7530769.1, MCI7530770.1, MCI7530942.1

Subsystem: Nicotinate and nicotinamide metabolism